Cardiolipin Biosynthesis CL(18:1(11Z)/16:1(9Z)/22:6(4Z,7Z,10Z,13Z,16Z,19Z)/22:6(4Z,7Z,10Z,13Z,16Z,19Z)) (SMP0093967, PW094988)

Organism: Rattus norvegicus
Category: Metabolite Pathway / Metabolic

Summary
Cardiolipin (CL) is an important component of the inner mitochondrial membrane where it constitutes about 20% of the total lipid composition. It is essential for the optimal function of numerous enzymes that are involved in mitochondrial energy metabolism (Wikipedia). Cardiolipin biosynthesis occurs mainly in the mitochondria, but there also exists an alternative synthesis route for CDP-diacylglycerol that takes place in the endoplasmic reticulum. This second route may supplement this pathway. All membrane-localized enzymes are coloured dark green in the image. First, dihydroxyacetone phosphate (or glycerone phosphate) from glycolysis is used by the cytosolic enzyme glycerol-3-phosphate dehydrogenase [NAD(+)] to synthesize sn-glycerol 3-phosphate. Second, the mitochondrial outer membrane enzyme glycerol-3-phosphate acyltransferase esterifies an acyl-group to the sn-1 position of sn-glycerol 3-phosphate to form 1-acyl-sn-glycerol 3-phosphate (lysophosphatidic acid or LPA). Third, the enzyme 1-acyl-sn-glycerol-3-phosphate acyltransferase converts LPA into phosphatidic acid (PA or 1,2-diacyl-sn-glycerol 3-phosphate) by esterifying an acyl-group to the sn-2 position of the glycerol backbone. PA is then transferred to the inner mitochondrial membrane to continue cardiolipin synthesis. Fourth, magnesium-dependent phosphatidate cytidylyltransferase catalyzes the conversion of PA into CDP-diacylglycerol. Fifth, CDP-diacylglycerol--glycerol-3-phosphate 3-phosphatidyltransferase synthesizes phosphatidylglycerophosphate (PGP). Sixth, phosphatidylglycerophosphatase and protein-tyrosine phosphatase dephosphorylates PGP to form phosphatidylglycerol (PG). Last, cardiolipin synthase catalyzes the synthesis of cardiolipin by transferring a phosphatidyl group from a second CDP-diacylglycerol to PG. It requires a divalent metal cation cofactor.

Steps
1. NADH + Dihydroxyacetone phosphate + Hydrogen Ion => NAD + Glycerol 3-phosphate; enzyme: Glycerol-3-phosphate dehydrogenase [NAD(+)], cytoplasmic (Gpd1l)
2. Glycerol 3-phosphate + cis-Vaccenoyl-CoA => Coenzyme A + LPA(18:1(11Z)/0:0); enzyme: Glycerol-3-phosphate acyltransferase 2, mitochondrial (Gpat2)
3. Palmitoleyl-CoA + LPA(18:1(11Z)/0:0) => Coenzyme A + PA(18:1(11Z)/16:1(9Z)); enzyme: 1-acylglycerol-3-phosphate O-acyltransferase 1
4. Transport: PA(18:1(11Z)/16:1(9Z)) [Mitochondrial Outer Membrane] => PA(18:1(11Z)/16:1(9Z)) [Mitochondrial Inner Membrane]
5. Cytidine triphosphate + PA(18:1(11Z)/16:1(9Z)) => CDP-DG(18:1(11Z)/16:1(9Z)) + Pyrophosphate; enzyme: Phosphatidate cytidylyltransferase (Cds2); EC 2.7.7.41
6. CDP-DG(18:1(11Z)/16:1(9Z)) + Glycerol 3-phosphate => Cytidine monophosphate + PGP(18:1(11Z)/16:1(9Z)); enzyme: CDP-diacylglycerol--glycerol-3-phosphate 3-phosphatidyltransferase (Pgs1); EC 2.7.8.5
7. Water + PGP(18:1(11Z)/16:1(9Z)) => PG(18:1(11Z)/16:1(9Z)) + Phosphate; enzyme: Phosphatidylglycerophosphatase and protein-tyrosine phosphatase 1 (Ptpmt1)
8. PG(18:1(11Z)/16:1(9Z)) + CDP-DG(22:6(4Z,7Z,10Z,13Z,16Z,19Z)/22:6(4Z,7Z,10Z,13Z,16Z,19Z)) => Cytidine monophosphate + CL(18:1(11Z)/16:1(9Z)/22:6(4Z,7Z,10Z,13Z,16Z,19Z)/22:6(4Z,7Z,10Z,13Z,16Z,19Z)); enzyme: Cardiolipin synthase (CMP-forming) (Crls1)

Linked pathways
Glycolysis via Dihydroxyacetone phosphate

Proteins
Phosphatidate cytidylyltransferase (Cds2, G3V8W2); Phosphatidylglycerophosphatase and protein-tyrosine phosphatase 1 (Ptpmt1, G3V7B6); CDP-diacylglycerol--glycerol-3-phosphate 3-phosphatidyltransferase (Pgs1, D4A5W8); Cardiolipin synthase (CMP-forming) (Crls1, Q5U2V5); Glycerol-3-phosphate dehydrogenase [NAD(+)] (Gpd1l, D3ZAP9); Glycerol-3-phosphate acyltransferase 2, mitochondrial (Gpat2, D3ZI76); 1-acylglycerol-3-phosphate O-acyltransferase 1

Metabolites
CDP-DG(18:1(11Z)/16:1(9Z)); CDP-DG(22:6(4Z,7Z,10Z,13Z,16Z,19Z)/22:6(4Z,7Z,10Z,13Z,16Z,19Z)); CL(18:1(11Z)/16:1(9Z)/22:6(4Z,7Z,10Z,13Z,16Z,19Z)/22:6(4Z,7Z,10Z,13Z,16Z,19Z)); Coenzyme A; Cytidine monophosphate; Cytidine triphosphate; Dihydroxyacetone phosphate; Glycerol 3-phosphate; Hydrogen Ion; LPA(18:1(11Z)/0:0); NAD; NADH; PA(18:1(11Z)/16:1(9Z)); PG(18:1(11Z)/16:1(9Z)); PGP(18:1(11Z)/16:1(9Z)); Palmitoleyl-CoA; Phosphate; Pyrophosphate; Water; cis-Vaccenoyl-CoA

References
PMID 15057822, PMID 22673903, PMID 15489334, PMID 15632090